iYL1228 strain model KP9722: Biomass and maintenance functions
Organism: Klebsiella pneumoniae strain KP9722
3 reactions and 1 gene.

1. ATP maintenance requirement (ATPM), EC 3.6.1.15, 3.6.1.3, 3.6.1.5
   ATP C10H12N5O13P3 + H2O -> ADP C10H12N5O10P2 + H+ + Phosphate  (cytosol)

2. Nucleoside-triphosphatase (ATP) (NTP1), EC 3.6.1.15, 3.6.1.3, 3.6.1.5
   ATP C10H12N5O13P3 + H2O -> ADP C10H12N5O10P2 + H+ + Phosphate  (cytosol)
   Genes: yjeQ

3. Biomass (BIOMASS_)
   0.007 ADP-L-glycero-D-manno-heptose [cytosol] + 0.621 L-Alanine [cytosol] + 0.306 L-Arginine [cytosol] + 0.204 L-Asparagine [cytosol] + 0.31 L-Aspartate [cytosol] + 71.785 ATP C10H12N5O13P3 [cytosol] + 0.0013 Cardiolipin (tetrahexadecanoyl, n-C16:0) [periplasm] + 0.0004 Cardiolipin (tetrahexadec-9-enoyl, n-C16:1) [periplasm] + 0.0002 Cardiolipin (tetraoctadec-11-enoyl, n-C18:1) [periplasm] + 0.117 CTP C9H12N3O14P3 [cytosol] + 0.078 L-Cysteine [cytosol] + 0.017 DATP C10H12N5O12P3 [cytosol] + 0.022 DCTP C9H12N3O13P3 [cytosol] + 0.022 DGTP C10H12N5O13P3 [cytosol] + 0.142 DTDP-L-rhamnose [cytosol] + 0.017 DTTP C10H13N2O14P3 [cytosol] + 0.011 D-Glucosamine 6-phosphate [cytosol] + 0.251 L-Glutamine [cytosol] + 0.304 L-Glutamate [cytosol] + 0.539 Glycine [cytosol] + 0.124 GTP C10H12N5O14P3 [cytosol] + 66.5191 H2O [cytosol] + 0.089 L-Histidine [cytosol] + 0.199 L-Isoleucine [cytosol] + 0.005 3-Deoxy-D-manno-2-octulosonate [cytosol] + 0.383 L-Leucine [cytosol] + 0.0204 2,3,2'3'-Tetrakis(beta-hydroxymyristoyl)-D-glucosaminyl-1,6-beta-D-glucosamine 1,4'-bisphosphate [cytosol] + 0.239 L-Lysine [cytosol] + 0.053 D-Mannose 1-phosphate [cytosol] + 0.095 L-Methionine [cytosol] + 0.011 Two disacharide linked murein units, pentapeptide crosslinked tetrapeptide (A2pm->D-ala) (middle of chain) [periplasm] + 0.01148 Phosphatidylethanolamine (dihexadecanoyl, n-C16:0) [cytosol] + 0.02952 Phosphatidylethanolamine (dihexadecanoyl, n-C16:0) [periplasm] + 0.00364 Phosphatidylethanolamine (dihexadec-9enoyl, n-C16:1) [cytosol] + 0.00936 Phosphatidylethanolamine (dihexadec-9enoyl, n-C16:1) [periplasm] + 0.00224 Phosphatidylethanolamine (dioctadec-11-enoyl, n-C18:1) [cytosol] + 0.00576 Phosphatidylethanolamine (dioctadec-11-enoyl, n-C18:1) [periplasm] + 0.001185 Phosphatidylglycerol (dihexadecanoyl, n-C16:0) [cytosol] + 0.001015 Phosphatidylglycerol (dihexadecanoyl, n-C16:0) [periplasm] + 0.000377 Phosphatidylglycerol (dihexadec-9-enoyl, n-C16:1) [cytosol] + 0.000323 Phosphatidylglycerol (dihexadec-9-enoyl, n-C16:1) [periplasm] + 0.000215 Phosphatidylglycerol (dioctadec-11-enoyl, n-C18:1) [cytosol] + 0.000185 Phosphatidylglycerol (dioctadec-11-enoyl, n-C18:1) [periplasm] + 0.211 L-Phenylalanine [cytosol] + 0.191 L-Proline [cytosol] + 0.444 L-Serine [cytosol] + 0.265 L-Threonine [cytosol] + 0.066 L-Tryptophan [cytosol] + 0.0408 Tetradecanoate (n-C14:0) [cytosol] + 0.066 L-Tyrosine [cytosol] + 0.003 UDPglucose [cytosol] + 0.076 UDPgalactose [cytosol] + 0.001 UDPgalacturonate [cytosol] + 0.107 UTP C9H11N2O15P3 [cytosol] + 0.319 L-Valine [cytosol] -> 71.7 ADP C10H12N5O10P2 [cytosol] + 71.7 H+ [cytosol] + 71.7 Phosphate [cytosol] + 0.51169 Diphosphate [cytosol]